One subsystem of Path2Models BMID000000142344, a genome-scale metabolic model of Solibacillus silvestris (strain StLB046): 9 reactions and 15 genes.
The model assigns no subsystems; reactions are grouped by the KEGG pathway of their KEGG reaction, so a group may be only a fragment of its pathway. Arrows are two-way because the pipeline did not curate directions.

- H2O + crotonoyl-CoA(4-) ⇌ (S)-3-hydroxybutanoyl-CoA(4-) in the intracellular. (S)-3-Hydroxybutanoyl-CoA hydro-lyase (EC 4.2.1.-, 4.2.1.116, 4.2.1.17, 4.2.1.55), encoded by SSIL_1253.
- H(+) + acetoacetyl-CoA(4-) + NADPH ⇌ (S)-3-hydroxybutanoyl-CoA(4-) + NADP(+) in the intracellular. (S)-3-Hydroxybutanoyl-CoA:NADP+ oxidoreductase (EC 1.1.1.157, 1.1.1.35), encoded by SSIL_2032 or SSIL_3406 or SSIL_1032.
- CoA + acetoacetyl-CoA(4-) ⇌ 2 acetyl-CoA(4-) in the intracellular. Acetyl-CoA:acetyl-CoA C-acetyltransferase (EC 2.3.1.16, 2.3.1.9), encoded by SSIL_0605 or SSIL_1843 or SSIL_2631 or SSIL_2798 or SSIL_3407.
- H(+) + NADH(2-) + acetyl-CoA(4-) ⇌ CoA + acetaldehyde + NAD(+) in the intracellular. acetaldehyde:NAD+ oxidoreductase (CoA-acetylating) (EC 1.2.1.10), encoded by SSIL_3691.
- pyruvate + acetaldehyde ⇌ 4-hydroxy-2-oxopentanoate in the intracellular. 4-hydroxy-2-oxopentanoate pyruvate-lyase (acetaldehyde-forming) (EC 4.1.3.39), encoded by SSIL_0066 or SSIL_3690.
- H2O + 2-Hydroxy-2,4-pentadienoate ⇌ 4-hydroxy-2-oxopentanoate in the intracellular. R02601 (EC 4.2.1.-, 4.2.1.80), encoded by SSIL_0063.
- H(+) + 2-Hydroxymuconate semialdehyde ⇌ H(+) + catechol + dioxygen in the intracellular. Catechol:oxygen 2,3-oxidoreductase (decyclizing) (EC 1.13.11.2), encoded by SSIL_0070.
- H2O + 2,3-dihydroxybenzenesulfonate + dioxygen ⇌ 2 H(+) + (3E)-2-oxohex-3-enedioate + HSO(3)(-) in the intracellular. 2,3-dihydroxybenzenesulfonate 2,3-dioxygenase (EC 1.13.11.2), encoded by SSIL_0070.
- (3E)-2-oxohex-3-enedioate ⇌ (3E)-2-oxohex-3-enedioate in the intracellular. R03966 (EC 5.3.2.-, 5.3.2.6), encoded by SSIL_3425.

Subsystem: Benzoate degradation